One subsystem of Path2Models BMID000000142442, a genome-scale metabolic model of Bacillus anthracis str. H9401: 1 reaction and 1 gene.
The model assigns no subsystems; reactions are grouped by the KEGG pathway of their KEGG reaction, so a group may be only a fragment of its pathway. Arrows are two-way because the pipeline did not curate directions.

- 4 H(+) + acetate + 7-methyl-3-oxooct-6-enoyl-CoA OK <-> 4 H(+) + 3-hydroxy-3-(4-methylpent-3-en-1-yl)glutaryl-CoA(5-) in the intracellular. 3-hydroxy-3-(4-methylpent-3-en-1-yl)glutaryl-CoA acetate-lyase (7-methyl-3-oxooct-6-enoyl-CoA-forming) (EC 4.1.3.26, 4.1.3.4), encoded by H9401_2426.

Subsystem: Geraniol degradation